Oscillatoria-nigro-viridis (paromita98/RECONSTRUCTION-OF-GENOME-SCALE-METABOLIC-MODEL): purine deoxyribonucleosides degradation I
Organism: an organism or community that the file does not name
13 reactions and 1 gene.

1. Adenosine aminohydrolase, EC 3.5.4.4
   H2O + H+ + Adenosine → NH3 + Inosine  (cytosol)
   Genes: NC_019729_1_3518995_3519777

2. inosine:phosphate alpha-D-ribosyltransferase, EC 2.4.2.1
   Phosphate + Inosine ⇌ Ribose 1-phosphate + HYXN  (cytosol)
   Genes: NC_019729_1_3518995_3519777

3. Deoxyinosine:orthophosphate ribosyltransferase, EC 2.4.2.1
   Phosphate + Deoxyinosine ⇌ HYXN + deoxyribose-1-phosphate  (cytosol)
   Genes: NC_019729_1_3518995_3519777

4. Deoxyguanosine:orthophosphate ribosyltransferase, EC 2.4.2.1
   Phosphate + Deoxyguanosine ⇌ Guanine + deoxyribose-1-phosphate  (cytosol)
   Genes: NC_019729_1_3518995_3519777

5. guanosine:phosphate alpha-D-ribosyltransferase, EC 2.4.2.1
   Phosphate + Guanosine ⇌ Ribose 1-phosphate + Guanine  (cytosol)
   Genes: NC_019729_1_3518995_3519777

6. Adenosine:phosphate alpha-D-ribosyltransferase, EC 2.4.2.1
   Phosphate + Adenosine ⇌ Adenine + Ribose 1-phosphate  (cytosol)
   Genes: NC_019729_1_3518995_3519777

7. Deoxyadenosine:orthophosphate ribosyltransferase, EC 2.4.2.1
   Phosphate + Deoxyadenosine ⇌ Adenine + deoxyribose-1-phosphate  (cytosol)
   Genes: NC_019729_1_3518995_3519777

8. deoxyuridine:orthophosphate 2-deoxy-D-ribosyltransferase, EC 2.4.2.1
   Phosphate + Deoxyuridine ⇌ Uracil + deoxyribose-1-phosphate  (cytosol)
   Genes: NC_019729_1_3518995_3519777

9. purine-nucleoside:phosphate ribosyltransferase, EC 2.4.2.1
   Phosphate + Nebularine ⇌ Ribose 1-phosphate + Purine  (cytosol)
   Genes: NC_019729_1_3518995_3519777

10. N-Ribosylnicotinamide:orthophosphate ribosyltransferase, EC 2.4.2.1
   Phosphate + N-Ribosylnicotinamide → H+ + Ribose 1-phosphate + Nicotinamide  (cytosol)
   Genes: NC_019729_1_3518995_3519777

11. Nicotinate D-ribonucleoside:orthophosphate ribosyltransferase, EC 2.4.2.1
   Phosphate + Nicotinate D-ribonucleoside → H+ + Ribose 1-phosphate + Niacin  (cytosol)
   Genes: NC_019729_1_3518995_3519777

12. Xanthosine:orthophosphate ribosyltransferase, EC 2.4.2.1
   Phosphate + Xanthosine → Ribose 1-phosphate + XAN  (cytosol)
   Genes: NC_019729_1_3518995_3519777

13. Deoxyadenosine aminohydrolase, EC 3.5.4.4
   H2O + H+ + Deoxyadenosine → NH3 + Deoxyinosine  (cytosol)
   Genes: NC_019729_1_3518995_3519777